Path2Models BMID000000142334: Glycosaminoglycan degradation
Organism: Shigella flexneri serotype X (strain 2002017)
1 reaction and 1 gene.
The model assigns no subsystems; reactions are grouped by the KEGG pathway of their KEGG reaction, so a group may be only a fragment of its pathway. Arrows are two-way because the pipeline did not curate directions.

1. MNXR17580_i, EC 3.2.1.31
   H2O + MNXM9339 <-> D-glucopyranuronate + MNXM9322  (intracellular)
   Genes: SFxv_1839